Bile acid metabolism in Capnocytophaga ochracea F0287
Subsystem of AGORA2 Capnocytophaga ochracea F0287, a genome-scale metabolic model of Capnocytophaga ochracea F0287, version 2.01. It holds 3 reactions and 1 gene.

- 7alpha,12alpha-Dihydroxy-3-oxochol-4-enoate ⇌ H2O + 12alpha-Hydroxy-3-oxochola-4,6-dienoate in the cytosol. 7alpha,12alpha-dihydroxy-3-oxochol-4-enoate hydro-lyase, encoded by WP_002673310.1.
- Glycodeoxycholic Acid + H2O → deoxycholic acid + Glycine + H+ in the periplasm. Glycodeoxycholate hydrolysis by bile salt hydrolase (EC 3.5.1.24), periplasmatic, no gene assigned.
- H2O + Taurodeoxycholic acid → deoxycholic acid + Taurine in the periplasm. Taurodeoxycholate hydrolysis by bile salt hydrolase (EC 3.5.1.24), periplasmatic, no gene assigned.